One subsystem of Rhodosporidium toruloides-GEM_v1.3.0 (SysBioChalmers/MESBcourse), a genome-scale metabolic model of Rhodotorula toruloides NP11: 6 reactions and 4 genes.
The model file names no subsystems; reactions are grouped by the subsystem or pathway that their identifiers have in BiGG, VMH, KEGG or MetaCyc, so a group may be only a fragment of its pathway.

1. fatty-acid--CoA ligase (stearate), endoplasmic reticulum membrane
   CoA + ATP + stearate => stearoyl-CoA + AMP + diphosphate  (endoplasmic reticulum membrane)
   Genes: RHTO_00058

2. fatty-acid--CoA ligase (stearate), endoplasmic reticulum membrane
   CoA + ATP + stearate => stearoyl-CoA + AMP + diphosphate  (endoplasmic reticulum membrane)
   Genes: RHTO_04350

3. fatty-acid--CoA ligase (stearate), lipid particle
   CoA + ATP + stearate => diphosphate + AMP + stearoyl-CoA  (lipid particle)
   Genes: RHTO_00058

4. fatty-acid--CoA ligase (stearate), lipid particle
   CoA + ATP + stearate => diphosphate + AMP + stearoyl-CoA  (lipid particle)
   Genes: RHTO_04350

5. fatty-acid--CoA ligase (stearate), peroxisome
   ATP + CoA + stearate => AMP + diphosphate + stearoyl-CoA  (peroxisome)
   Genes: RHTO_04941

6. fatty-acid--CoA ligase (stearate), peroxisome
   ATP + CoA + stearate => AMP + diphosphate + stearoyl-CoA  (peroxisome)
   Genes: RHTO_04957

Subsystem: superpathway of fatty acid biosynthesis II (plant)